Lactobacillus plantarum strain 19.1 (Tjmoutinho/Lactobacillus): Carbon fixation in photosynthetic organisms
Organism: Lactiplantibacillus plantarum
4 reactions and 6 genes.
The model file names no subsystems; reactions are grouped by the subsystem or pathway that their identifiers have in BiGG, VMH, KEGG or MetaCyc, so a group may be only a fragment of its pathway.

1. Sedoheptulose 1,7-bisphosphate D-glyceraldehyde-3-phosphate-lyase (rxn01334_c), EC 4.1.2.-, 4.1.2.13
   Sedoheptulose 1,7-bisphosphate <=> Glycerone-phosphate + D-Erythrose4-phosphate  (cytosol)
   Genes: 1590_._201_._peg_._1513

2. D-Fructose 6-phosphate:D-glyceraldehyde-3-phosphate glycolaldehyde transferase (rxn00785_c), EC 2.2.1.1
   D-fructose-6-phosphate + Glyceraldehyde3-phosphate <=> D-Xylulose5-phosphate + D-Erythrose4-phosphate  (cytosol)
   Genes: 1590_._201_._peg_._2348 or 1590_._201_._peg_._492

3. Sedoheptulose 1,7-bisphosphate 1-phosphohydrolase (rxn01345_c), EC 3.1.3.11, 3.1.3.37
   H2O + Sedoheptulose 1,7-bisphosphate => Phosphate + Sedoheptulose7-phosphate  (cytosol)
   Genes: 1590_._201_._peg_._1200

4. D-fructose-6-phosphate D-erythrose-4-phosphate-lyase (adding phosphate; acetyl-phosphate-forming) (rxn00548_c), EC 4.1.2.22
   Phosphate + D-fructose-6-phosphate => H2O + Acetylphosphate + D-Erythrose4-phosphate  (cytosol)
   Genes: 1590_._201_._peg_._1276 or 1590_._201_._peg_._504